One subsystem of SRR9274569.asm1 (Gibbons-Lab/2021_microbiome_course_data), a genome-scale metabolic model of an organism or community that the file does not name: 20 reactions and 22 genes.
The model file names no subsystems; reactions are grouped by the subsystem or pathway that their identifiers have in BiGG, VMH, KEGG or MetaCyc, so a group may be only a fragment of its pathway.

1. 3-deoxy-D-arabino-heptulosonate 7-phosphate synthetase, EC 2.5.1.54
   D-Erythrose 4-phosphate + H2O + Phosphoenolpyruvate → 2-Dehydro-3-deoxy-D-arabino-heptonate 7-phosphate + Phosphate  (cytosol)
   Genes: k141_39_289 or k141_39_290

2. 3-dehydroquinate synthase, EC 4.2.3.4
   2-Dehydro-3-deoxy-D-arabino-heptonate 7-phosphate → 3-Dehydroquinate + Phosphate  (cytosol)
   Genes: k141_36_91

3. 3-dehydroquinate dehydratase, irreversible, EC 4.2.1.10
   3-Dehydroquinate → 3-Dehydroshikimate + H2O  (cytosol)
   Genes: k141_31_64 or k141_36_91 or k141_36_92

4. Shikimate dehydrogenase, EC 1.1.1.25, 1.1.1.282
   3-Dehydroshikimate + H+ + Nicotinamide adenine dinucleotide phosphate - reduced ⇌ Nicotinamide adenine dinucleotide phosphate + Shikimate  (cytosol)
   Genes: k141_36_230 or k141_36_91

5. Shikimate kinase, EC 2.7.1.71
   ATP + Shikimate → ADP + H+ + Shikimate 5-phosphate  (cytosol)
   Genes: k141_36_91

6. 3-phosphoshikimate 1-carboxyvinyltransferase, EC 2.5.1.19
   Phosphoenolpyruvate + Shikimate 5-phosphate ⇌ 5-O-(1-Carboxyvinyl)-3-phosphoshikimate + Phosphate  (cytosol)
   Genes: k141_35_190 or k141_36_70 or k141_36_91

7. Chorismate synthase, EC 4.2.3.5
   5-O-(1-Carboxyvinyl)-3-phosphoshikimate → Chorismate + Phosphate  (cytosol)
   Genes: k141_36_90

8. Anthranilate synthase, EC 4.1.3.27
   Chorismate + L-Glutamine → Anthranilate + L-Glutamate + H+ + Pyruvate  (cytosol)
   Genes: k141_36_177 or k141_39_45 or (k141_35_144 and k141_36_177) or (k141_36_177 and k141_39_45)

9. Anthranilate phosphoribosyltransferase, EC 2.4.2.18
   Anthranilate + 5-Phospho-alpha-D-ribose 1-diphosphate → Diphosphate + N-(5-Phospho-D-ribosyl)anthranilate  (cytosol)
   Genes: k141_35_144 or k141_36_177 or k141_39_45

10. Phosphoribosylanthranilate isomerase (irreversible), EC 5.3.1.24
   N-(5-Phospho-D-ribosyl)anthranilate → 1-(2-Carboxyphenylamino)-1-deoxy-D-ribulose 5-phosphate  (cytosol)
   Genes: k141_35_254

11. Indole-3-glycerol-phosphate synthase, EC 4.1.1.48
   1-(2-Carboxyphenylamino)-1-deoxy-D-ribulose 5-phosphate + H+ → C'-(3-Indolyl)-glycerol 3-phosphate + CO2 + H2O  (cytosol)
   Genes: k141_36_178 or k141_39_45

12. Tryptophan synthase (indoleglycerol phosphate), EC 4.2.1.20
   C'-(3-Indolyl)-glycerol 3-phosphate + L-Serine → Glyceraldehyde 3-phosphate + H2O + L-Tryptophan  (cytosol)
   Genes: k141_36_178 or k141_36_179 or (k141_36_178 and k141_36_179)

13. Tryptophan synthase (indoleglycerol phosphate), EC 4.1.2.8, 4.2.1.20
   C'-(3-Indolyl)-glycerol 3-phosphate → Glyceraldehyde 3-phosphate + Indole  (cytosol)
   Genes: k141_36_178 or k141_36_179 or (k141_36_178 and k141_36_179)

14. Tryptophan synthase (indole), EC 4.2.1.122, 4.2.1.20
   Indole + L-Serine → H2O + L-Tryptophan  (cytosol)
   Genes: k141_36_178 or (k141_36_178 and k141_36_179)

15. Phenylalanine transaminase, EC 2.6.1.1, 2.6.1.5, 2.6.1.57, 2.6.1.9
   2-Oxoglutarate + L-Phenylalanine ⇌ L-Glutamate + Phenylpyruvate  (cytosol)
   Genes: k141_19_34 or k141_35_258 or k141_36_223 or k141_39_212 or k141_39_261

16. Tyrosine transaminase, EC 2.6.1.1, 2.6.1.5, 2.6.1.57, 2.6.1.9
   2-Oxoglutarate + L-Tyrosine ⇌ 3-(4-Hydroxyphenyl)pyruvate + L-Glutamate  (cytosol)
   Genes: k141_19_34 or k141_35_258 or k141_36_223 or k141_39_212 or k141_39_261

17. Tyrosine transaminase  irreversible, EC 2.6.1.1, 2.6.1.5, 2.6.1.57, 2.6.1.9
   3-(4-Hydroxyphenyl)pyruvate + L-Glutamate → 2-Oxoglutarate + L-Tyrosine  (cytosol)
   Genes: k141_39_261

18. Chorismate mutase, EC 5.4.99.5
   Chorismate → Prephenate  (cytosol)
   Genes: k141_31_51

19. Prephenate dehydrogenase, EC 1.3.1.12
   Nicotinamide adenine dinucleotide + Prephenate → 3-(4-Hydroxyphenyl)pyruvate + CO2 + Nicotinamide adenine dinucleotide - reduced  (cytosol)
   Genes: k141_31_51 or k141_35_190

20. Prephenate dehydratase, EC 4.2.1.51, 4.2.1.91
   H+ + Prephenate → CO2 + H2O + Phenylpyruvate  (cytosol)
   Genes: k141_35_191

Subsystem: Tyrosine, Tryptophan, and Phenylalanine Metabolism